One subsystem of EMBL GEMs Planomonospora sphaerica JCM 9374, a genome-scale metabolic model of Planomonospora sphaerica JCM 9374: 20 reactions and 27 genes.
The model file names no subsystems; reactions are grouped by the subsystem or pathway that their identifiers have in BiGG, VMH, KEGG or MetaCyc, so a group may be only a fragment of its pathway.

1. 3-deoxy-D-arabino-heptulosonate 7-phosphate synthetase, EC 2.5.1.54
   D-Erythrose 4-phosphate + H2O + Phosphoenolpyruvate → 2-Dehydro-3-deoxy-D-arabino-heptonate 7-phosphate + Phosphate  (cytosol)
   Genes: WP_068894225.1 or WP_068894393.1 or WP_084007929.1

2. 3-dehydroquinate synthase, EC 4.2.3.4
   2-Dehydro-3-deoxy-D-arabino-heptonate 7-phosphate → 3-Dehydroquinate + Phosphate  (cytosol)
   Genes: WP_068895758.1

3. 3-dehydroquinate dehydratase, irreversible, EC 4.2.1.10
   3-Dehydroquinate → 3-Dehydroshikimate + H2O  (cytosol)
   Genes: WP_068895756.1

4. Shikimate dehydrogenase, EC 1.1.1.282
   3-Dehydroshikimate + H+ + NADPH ⇌ NADP+ + Shikimate  (cytosol)
   Genes: WP_068896086.1

5. Shikimate kinase, EC 2.7.1.71
   ATP + Shikimate → ADP + H+ + Shikimate 5-phosphate  (cytosol)
   Genes: WP_068895760.1 or WP_068897787.1

6. 3-phosphoshikimate 1-carboxyvinyltransferase, EC 2.5.1.19
   Phosphoenolpyruvate + Shikimate 5-phosphate ⇌ 5-O-(1-Carboxyvinyl)-3-phosphoshikimate + Phosphate  (cytosol)
   Genes: WP_068897770.1 or WP_084007973.1

7. Chorismate synthase, EC 4.2.3.5
   5-O-(1-Carboxyvinyl)-3-phosphoshikimate → Chorismate + Phosphate  (cytosol)
   Genes: WP_068895761.1

8. Anthranilate synthase, EC 4.1.3.27
   Chorismate + L-Glutamine → Anthranilate + L-Glutamate + H+ + Pyruvate  (cytosol)
   Genes: WP_068894968.1 or WP_084008361.1

9. Anthranilate phosphoribosyltransferase, EC 2.4.2.18
   Anthranilate + 5-Phospho-alpha-D-ribose 1-diphosphate → Diphosphate + N-(5-Phospho-D-ribosyl)anthranilate  (cytosol)
   Genes: WP_084007942.1

10. Phosphoribosylanthranilate isomerase (irreversible), EC 5.3.1.24
   N-(5-Phospho-D-ribosyl)anthranilate → 1-(2-Carboxyphenylamino)-1-deoxy-D-ribulose 5-phosphate  (cytosol)
   Genes: WP_068894124.1 or WP_068901942.1

11. Indole-3-glycerol-phosphate synthase, EC 4.1.1.48
   1-(2-Carboxyphenylamino)-1-deoxy-D-ribulose 5-phosphate + H+ → C'-(3-Indolyl)-glycerol 3-phosphate + CO2 + H2O  (cytosol)
   Genes: WP_068894115.1

12. Tryptophan synthase (indoleglycerol phosphate), EC 4.2.1.20
   C'-(3-Indolyl)-glycerol 3-phosphate + L-Serine → Glyceraldehyde 3-phosphate + H2O + L-Tryptophan  (cytosol)
   Genes: WP_068894114.1 and WP_084007924.1

13. Tryptophan synthase (indoleglycerol phosphate), EC 4.2.1.20
   C'-(3-Indolyl)-glycerol 3-phosphate → Glyceraldehyde 3-phosphate + Indole  (cytosol)
   Genes: WP_068894114.1 and WP_084007924.1

14. Tryptophan synthase (indole), EC 4.2.1.20
   Indole + L-Serine → H2O + L-Tryptophan  (cytosol)
   Genes: WP_068903686.1 or (WP_068894114.1 and WP_084007924.1)

15. Phenylalanine transaminase, EC 2.6.1.9
   2-Oxoglutarate + L-Phenylalanine ⇌ L-Glutamate + Phenylpyruvate  (cytosol)
   Genes: WP_068896518.1 or WP_068899271.1 or WP_068900292.1 or WP_068901327.1 or WP_084008883.1

16. Tyrosine transaminase, EC 2.6.1.1, 2.6.1.5, 2.6.1.57
   2-Oxoglutarate + L-Tyrosine ⇌ 3-(4-Hydroxyphenyl)pyruvate + L-Glutamate  (cytosol)
   Genes: WP_068896518.1 or WP_068899271.1 or WP_068901327.1 or WP_084008883.1

17. Chorismate mutase, EC 5.4.99.5
   Chorismate → Prephenate  (cytosol)
   Genes: WP_068894078.1

18. Prephenate dehydrogenase, EC 1.3.1.12
   NAD+ + Prephenate → 3-(4-Hydroxyphenyl)pyruvate + CO2 + NADH  (cytosol)
   Genes: WP_084007973.1

19. Prephenate dehydratase, EC 4.2.1.91
   H+ + Prephenate → CO2 + H2O + Phenylpyruvate  (cytosol)
   Genes: WP_068900095.1

20. Indole 3 pyruvate decarboxylase, EC 4.1.1.74
   H+ + Indolepyruvate ⇌ CO2 + Indole 3 acetaldehyde  (cytosol)

Subsystem: Tyrosine, Tryptophan, and Phenylalanine Metabolism